Nitrogen cycle - Litorilituus sediminis
KEGG pathway lsd01310
Organism: Litorilituus sediminis (Prokaryotes > Bacteria > other Gammaproteobacteria > Litorilituus)
Genes are placed on KEGG's reference pathway by orthology. The organism may not use every step.
Only part of this genome's gene assignments is listed here.
Class: Pathway map

This map is essentially the same as map00910 Nitrogen metabolism, but an emphasis here is how chemical compounds are transformed as a biogeochemical cycle and how different microorganisms are involved in specific transformation processes represented by KEGG module M numbers. They include: nitrogen fixation of converting atmospheric nitrogen to ammonia by diazotrophs, such as Rhizobium and Klebsiella, nitrification or oxidation of ammonia to nitrite and nitrate by denitrifying bacteria, such as Nitrosospira, denitrification or reduction of nitrate ultimately to molecular nitrogen by denitrifying bacteria, such as Pseudomonas, dissimilatory nitrate reduction from nitrate to ammonia by many bacteria including Enterobacteria, and annamox or anaerobic ammonium oxidation for conversion of nitrite and ammonium ion directly to molecular nitrogen by certain Planctomycetota. In the nitrogen cycle, eukaryotes are involved only in the energy-consuming assimilatory nitrate reduction. More details of organism groups responsible for each transformation step can be viewed from Taxonomy mapping.

## Denitrification, nitrate => nitrogen (module M00529, complete in this genome)
1. Nitrate => Nitrite. Nitrite + Acceptor + H2O <=> Nitrate + Reduced acceptor (R00798, EC 1.7.99.-). Catalysed by assimilatory nitrate reductase catalytic subunit: EMK97_16320; nitrate reductase (cytochrome): napA (EMK97_03605).
Alternative to step 1: Nitrate => Nitrite. 2 Ferrocytochrome + Nitrate <=> 2 Ferricytochrome + Nitrite + H2O (R03071, EC 1.9.6.1). Catalysed by nitrate reductase (cytochrome): napA.
2. Nitrite => Nitric oxide. Nitric oxide + H2O + Ferricytochrome c <=> Nitrite + Ferrocytochrome c + H+ (R00783, EC 1.7.2.1). Catalysed by nitrite reductase (NO-forming) / hydroxylamine reductase: EMK97_08035. Alternatively: Nitric oxide + H2O + Oxidized azurin <=> Nitrite + Reduced azurin + H+ (R00785, EC 1.7.2.1). Catalysed by nitrite reductase (NO-forming) / hydroxylamine reductase: EMK97_08035.
3. Nitric oxide => Nitrous oxide. 2 Nitric oxide + 2 Ferrocytochrome c + 2 H+ <=> Nitrous oxide + 2 Ferricytochrome c + H2O (R00294, EC 1.7.2.5). Catalysed by nitric oxide reductase subunit B: EMK97_13875.
4. Nitrous oxide => Nitrogen. Nitrogen + 2 Ferricytochrome c + H2O <=> Nitrous oxide + 2 Ferrocytochrome c + 2 H+ (R02804, EC 1.7.2.4). Catalysed by nitrous-oxide reductase: EMK97_09960.

## Further reactions
Nitrite => Ammonia. Ammonia + 3 NAD+ + 2 H2O <=> Nitrite + 3 NADH + 3 H+ (R00787, EC 1.7.1.15). Catalysed by nitrite reductase (NADH) large subunit: EMK97_16300; nitrite reductase (NADH) small subunit: nirD (EMK97_16305).

## Modules complete in this genome
Denitrification, nitrate => nitrogen (M00529)
Dissimilatory nitrate reduction, nitrate => ammonia (M00530)
